SRR9222458.asm1 (Gibbons-Lab/2021_microbiome_course_data): Vitamins and Cofactor Biosynthesis
Organism: an organism or community that the file does not name
7 reactions and 4 genes.
The model file names no subsystems; reactions are grouped by the subsystem or pathway that their identifiers have in BiGG, VMH, KEGG or MetaCyc, so a group may be only a fragment of its pathway.

reaction | equation | compartment | EC | gene rule | PMID
ADCPS1: Adenosylcobinamide-phosphate synthase | Adenosyl-cobyric acid + 1-Aminopropan-2-ol + ATP -> Adenosyl cobinamide + ADP + H+ + Phosphate | cytosol | 6.3.1.10 | k141_163_107 | -
ADCPS2: Adenosylcobinamide-phosphate synthase | Adenosyl-cobyric acid + D-1-Aminopropan-2-ol O-phosphate + ATP -> Adenosyl cobinamide phosphate + ADP + H+ + Phosphate | cytosol | 6.3.1.10 | k141_163_107 | -
HMPK2: Hydroxymethylpyrimidine kinase (CTP) | 4-Amino-5-hydroxymethyl-2-methylpyrimidine + CTP -> 4-Amino-2-methyl-5-phosphomethylpyrimidine + CDP + H+ | cytosol | - | k141_163_34 | -
HMPK3: Hydroxymethylpyrimidine kinase (UTP) | 4-Amino-5-hydroxymethyl-2-methylpyrimidine + UTP -> 4-Amino-2-methyl-5-phosphomethylpyrimidine + H+ + UDP | cytosol | - | k141_163_34 | -
HMPK4: Hydroxymethylpyrimidine kinase (GTP) | 4-Amino-5-hydroxymethyl-2-methylpyrimidine + GTP -> 4-Amino-2-methyl-5-phosphomethylpyrimidine + GDP + H+ | cytosol | - | k141_163_34 | -
MTHFR: 5,10-methylenetetrahydrofolate reductase (FADH2) | Flavin adenine dinucleotide reduced + H+ + 5,10-Methylenetetrahydrofolate -> 5-Methyltetrahydrofolate + Flavin adenine dinucleotide oxidized | cytosol | 1.7.99.5 | k141_12_10 | -
PPNCL: Phosphopantothenate-cysteine ligase | D-4'-Phosphopantothenate + CTP + L-Cysteine -> N-((R)-4-Phosphopantothenoyl)-L-cysteine + CDP + H+ + Phosphate | cytosol | 6.3.2.5 | k141_64_29 | -